Cardiolipin Biosynthesis CL(15:0/i-16:0/a-21:0/a-25:0) (SMP0205266)

Organism: Homo sapiens
Category: Metabolic

Description
Cardiolipin (CL) is an important component of the inner mitochondrial membrane where it constitutes about 20% of the total lipid composition. It is essential for the optimal function of numerous enzymes that are involved in mitochondrial energy metabolism (Wikipedia). Cardiolipin biosynthesis occurs mainly in the mitochondria, but there also exists an alternative synthesis route for CDP-diacylglycerol that takes place in the endoplasmic reticulum. This second route may supplement this pathway. All membrane-localized enzymes are coloured dark green in the image. First, dihydroxyacetone phosphate (or glycerone phosphate) from glycolysis is used by the cytosolic enzyme glycerol-3-phosphate dehydrogenase [NAD(+)] to synthesize sn-glycerol 3-phosphate. Second, the mitochondrial outer membrane enzyme glycerol-3-phosphate acyltransferase esterifies an acyl-group to the sn-1 position of sn-glycerol 3-phosphate to form 1-acyl-sn-glycerol 3-phosphate (lysophosphatidic acid or LPA). Third, the enzyme 1-acyl-sn-glycerol-3-phosphate acyltransferase converts LPA into phosphatidic acid (PA or 1,2-diacyl-sn-glycerol 3-phosphate) by esterifying an acyl-group to the sn-2 position of the glycerol backbone. PA is then transferred to the inner mitochondrial membrane to continue cardiolipin synthesis. Fourth, magnesium-dependent phosphatidate cytidylyltransferase catalyzes the conversion of PA into CDP-diacylglycerol. Fifth, CDP-diacylglycerol--glycerol-3-phosphate 3-phosphatidyltransferase synthesizes phosphatidylglycerophosphate (PGP). Sixth, phosphatidylglycerophosphatase and protein-tyrosine phosphatase dephosphorylates PGP to form phosphatidylglycerol (PG). Last, cardiolipin synthase catalyzes the synthesis of cardiolipin by transferring a phosphatidyl group from a second CDP-diacylglycerol to PG. It requires a divalent metal cation cofactor.

Reactions among these elements
1. Dihydroxyacetone phosphate + NADH => Glycerol 3-phosphate + NAD; enzyme: Glycerol-3-phosphate dehydrogenase [NAD(+)], cytoplasmic (GPD1)
2. Pentadecanoyl-CoA + Glycerol 3-phosphate => Coenzyme A + LysoPA(15:0/0:0); enzyme: Glycerol-3-phosphate acyltransferase (GPAM), glycerol-3-phosphate acyltransferase

Proteins
Glycerol-3-phosphate dehydrogenase [NAD(+)], cytoplasmic (GPD1, P21695); 1-Acyl-sn-glycerol-3-phosphate acyltransferase epsilon (AGPAT5, Q9NUQ2); Phosphatidate cytidylyltransferase 2 (CDS2, O95674); CDP-diacylglycerol--glycerol-3-phosphate 3-phosphatidyltransferase, mitochondrial (PGS1, Q32NB8); Phosphatidylglycerophosphatase and protein-tyrosine phosphatase 1 (PTPMT1, Q8WUK0); Cardiolipin synthase (CRLS1, Q9UJA2); Glycerol-3-phosphate acyltransferase

Genes in the diagram
GPAM

Metabolites
CDP-DG(a-21:0/a-25:0); Coenzyme A; Cytidine monophosphate; Cytidine triphosphate; Dihydroxyacetone phosphate; Glycerol 3-phosphate; Hydrogen Ion; Isohexadecanoyl-CoA; LysoPA(15:0/0:0); NAD; NADH; Pentadecanoyl-CoA; PG(16:0/16:0); Phosphate; Pyrophosphate; Water

References
PMID 16678169, PMID 21173190, PMID 22409430, PMID 18238778, PMID 16460752, PMID 24549054, PMID 7772607, PMID 14702039, PMID 17974005